One subsystem of Lactobacillus thailandensis DSM 22698 = JCM 13996 (Tjmoutinho/Lactobacillus), a genome-scale metabolic model of Lacticaseibacillus thailandensis DSM 22698 = JCM 13996: 10 reactions and 8 genes.
The model file names no subsystems; reactions are grouped by the subsystem or pathway that their identifiers have in BiGG, VMH, KEGG or MetaCyc, so a group may be only a fragment of its pathway.

- ATP + 4--cytidine5-diphospho-2-C-methyl-D-erythritol <=> ADP + H+ + 2-phospho-4--cytidine5-diphospho-2-C-methyl-D-erythritol in the cytosol. ATP:4-(Cytidine 5'-diphospho)-2-C-methyl-D-erythritol 2-phosphotransferase (EC 2.7.1.148), encoded by 1423810_._4_._peg_._895.
- ATP + Mevalonic acid <=> ADP + H+ + 5-phosphomevalonate in the cytosol. ATP:(R)-mevalonate 5-phosphotransferase (EC 2.7.1.36), encoded by 1423810_._4_._peg_._413.
- ATP + H+ + 5-phosphomevalonate <=> ADP + 5-diphosphomevalonate in the cytosol. ATP:(R)-5-phosphomevalonate phosphotransferase (EC 2.7.4.2), encoded by 1423810_._4_._peg_._51.
- ATP + 5-diphosphomevalonate => ADP + Phosphate + CO2 + Isopentenyldiphosphate in the cytosol. ATP:(R)-5-diphosphomevalonate carboxy-lyase (adding ATP; isopentenyl-diphosphate-forming) (EC 4.1.1.33), encoded by 1423810_._4_._peg_._414.
- Isopentenyldiphosphate <=> DMAPP in the cytosol. Isopentenyl-diphosphate delta3-delta2-isomerase (EC 5.3.3.2), encoded by 1423810_._4_._peg_._415.
- Isopentenyldiphosphate + DMAPP => PPi + H+ + Geranyldiphosphate in the cytosol. Dimethylallyl-diphosphate:isopentenyl-diphosphate (EC 2.5.1.1), encoded by 1423810_._4_._peg_._561.
- Isopentenyldiphosphate + Geranyldiphosphate => PPi + H+ + Farnesyldiphosphate in the cytosol. Geranyl-diphosphate:isopentenyl-diphosphate geranyltrans-transferase (EC 2.5.1.10), encoded by 1423810_._4_._peg_._561 or 1423810_._4_._peg_._561.
- 8 Isopentenyldiphosphate + Farnesyldiphosphate <=> 8 PPi + 8 H+ + Bactoprenyl diphosphate in the cytosol. Undecaprenyl diphosphate synthase (EC 2.5.1.31), encoded by 1423810_._4_._peg_._512.
- 3 Isopentenyldiphosphate + Farnesyldiphosphate => 3 PPi + 3 H+ + all-trans-Hexaprenyl diphosphate in the cytosol. (2E,6E)-farnesyl-diphosphate:isopentenyl-diphosphate farnesyltranstransferase (adding 3 isopentenyl units) (EC 2.5.1.83), no gene assigned.
- 2 NAD + CoA + Mevalonic acid <=> 2 NADH + 2 H+ + HMG-CoA in the cytosol. (R)-Mevalonate:NAD+ oxidoreductase (CoA-acetylating) (EC 1.1.1.88), encoded by 1423810_._4_._peg_._56.

Subsystem: Terpenoid backbone biosynthesis